ecoli_k12 (kshitijtandon/fisabio-gapseq-workshop): alkane biosynthesis I
Organism: an organism or community that the file does not name
4 reactions and 1 gene.

reaction | equation | compartment | EC | gene rule | PMID
rxn08014_c0: myristate-[acyl-carrier-protein] ligase | ATP + ACP + Myristic acid => PPi + H+ + AMP + Myristoyl-ACP | cytosol | 6.2.1.20 | NP_417313.1 | -
rxn08020_c0: laurate-[acyl-carrier-protein] ligase | ATP + ACP + ddca => PPi + H+ + AMP + Dodecanoyl-ACP | cytosol | 6.2.1.20 | NP_417313.1 | -
rxn08021_c0: acyl-[acyl-carrier-protein] synthetase  (n-C10:0) | ATP + ACP + Decanoate => PPi + H+ + AMP + Decanoyl-ACP | cytosol | 6.2.1.20 | NP_417313.1 | -
rxn08022_c0: acyl-[acyl-carrier-protein] synthetase  (n-C8:0) | ATP + ACP + octanoate => PPi + H+ + AMP + Octanoyl-ACP | cytosol | 6.2.1.20 | NP_417313.1 | -